Mannan Metabolism in an organism or community that the file does not name
Subsystem of P_merdae (behzadk/ParaGEM), a genome-scale metabolic model of an organism or community that the file does not name. It holds 3 reactions and 1 gene.
The model file names no subsystems; reactions are grouped by the subsystem or pathway that their identifiers have in BiGG, VMH, KEGG or MetaCyc, so a group may be only a fragment of its pathway.

1. Mannase (MANA3)
   H2O + Mannotetraose -> D-Mannose + Mannotriose (beta-1,4)  (cytosol)
   Genes: EDN87160_1

2. Mannase (MANA2)
   H2O + Mannotriose (beta-1,4) -> D-Mannose + Mannobiose (beta-1,4)  (cytosol)
   Genes: EDN87160_1

3. Mannase (MANA1)
   H2O + Mannobiose (beta-1,4) -> 2 D-Mannose  (cytosol)
   Genes: EDN87160_1